H. lacustris strain haep (asaldivar93/haematococcus_lacustris): G_Transport, glyoxysome
Organism: an organism or community that the file does not name
27 reactions and 13 genes.

reaction | equation | compartment | EC | gene rule | PMID
2-Phosphoglycolate transport via passive diffusion, glyoxysomal | 2-Phosphoglycolate [glyoxysome] ⇌ 2-Phosphoglycolate [cytoplasm] | several | - | - | -
3-Phospho-D-glycerate transport, glycosome to cytosol | 3-Phospho-D-glycerate [glyoxysome] ⇌ 3-Phospho-D-glycerate [cytoplasm] | several | - | - | -
Acetyl-CoA:CoA antiporter, glyoxysomal | Acetyl-CoA [cytoplasm] + Coenzyme A [glyoxysome] ⇌ Acetyl-CoA [glyoxysome] + Coenzyme A [cytoplasm] | several | - | KAL6757199.1 or KAL6755402.1 | -
citrate transport, glyoxysome | Citrate [cytoplasm] ⇌ Citrate [glyoxysome] | several | - | KAL6760595.1 | -
CO2 peroxisomal transport | CO2 [cytoplasm] ⇌ CO2 [glyoxysome] | several | - | - | -
CoA transport, glyxosyome | Coenzyme A [cytoplasm] + H+ [cytoplasm] ⇌ Coenzyme A [glyoxysome] + H+ [glyoxysome] | several | - | KAL6754522.1 or KAL6749899.1 | -
fatty acyl-CoA peroxisomal transport via ABC system (16:0) | ATP [cytoplasm] + H2O [cytoplasm] + Palmitoyl-CoA (n-C16:0CoA) [cytoplasm] → ADP [cytoplasm] + H+ [cytoplasm] + Phosphate [cytoplasm] + Palmitoyl-CoA (n-C16:0CoA) [glyoxysome] | several | - | - | -
fatty acyl-CoA peroxisomal transport via ABC system (4:0) | ATP [cytoplasm] + Butanoyl-CoA [glyoxysome] + H2O [cytoplasm] → ADP [cytoplasm] + Butanoyl-CoA [cytoplasm] + H+ [cytoplasm] + Phosphate [cytoplasm] | several | - | KAL6750267.1 | -
formate transport out via proton symport, glyoxysomal | Formate [glyoxysome] + H+ [glyoxysome] → Formate [cytoplasm] + H+ [cytoplasm] | several | - | KAL6764868.1 | -
H2O transport, peroxisomal | H2O [cytoplasm] ⇌ H2O [glyoxysome] | several | - | - | -
NADH transport, glyoxysome | H+ [cytoplasm] + Nicotinamide adenine dinucleotide - reduced [cytoplasm] ⇌ H+ [glyoxysome] + Nicotinamide adenine dinucleotide - reduced [glyoxysome] | several | - | KAL6747188.1 or KAL6763282.1 or KAL6763282.1 or KAL6745604.1 or KAL6752353.1 | -
nad transport, glycosomal | Nicotinamide adenine dinucleotide [glyoxysome] ⇌ Nicotinamide adenine dinucleotide [cytoplasm] | several | - | KAL6747188.1 or KAL6763282.1 or KAL6763282.1 or KAL6745604.1 or KAL6752353.1 | -
O2 transport glycosome | O2 [cytoplasm] ⇌ O2 [glyoxysome] | several | - | - | -
10-Formyltetrahydrofolate glyoxysomal transport via diffusion | 10-Formyltetrahydrofolate [cytoplasm] ⇌ 10-Formyltetrahydrofolate [glyoxysome] | several | - | KAL6763052.1 | -
Acetoacetate transport via diffusion, glyoxysome | Acetoacetate [cytoplasm] ⇌ Acetoacetate [glyoxysome] | several | - | - | -
acetaldehyde transport via diffusion, glyoxysome | Acetaldehyde [cytoplasm] ⇌ Acetaldehyde [glyoxysome] | several | - | - | -
Neutral amino acid transporter (ala-L), glyoxysomal | L-Alanine [cytoplasm] + Sodium [cytoplasm] ⇌ L-Alanine [glyoxysome] + Sodium [glyoxysome] | several | - | KAL6756334.1 | -
Amino acid transporter (ala-L), glyoxysomal | L-Alanine [cytoplasm] + H+ [cytoplasm] ⇌ L-Alanine [glyoxysome] + H+ [glyoxysome] | several | - | KAL6756334.1 | -
ethanol transport via diffusion, glyoxysome | Ethanol [cytoplasm] ⇌ Ethanol [glyoxysome] | several | - | - | -
FADH2 transport, glyoxysome | Flavin adenine dinucleotide reduced [cytoplasm] ⇌ Flavin adenine dinucleotide reduced [glyoxysome] | several | - | - | -
FAD transport by facilitated diffusion, glyoxysome | Flavin adenine dinucleotide oxidized [cytoplasm] ⇌ Flavin adenine dinucleotide oxidized [glyoxysome] | several | - | - | -
glycolate transport, glyoxysome | Glycolate [cytoplasm] ⇌ Glycolate [glyoxysome] | several | - | - | -
Amino acid transporter (gly), glyoxysomal | Glycine [cytoplasm] + H+ [cytoplasm] ⇌ Glycine [glyoxysome] + H+ [glyoxysome] | several | - | KAL6756334.1 | -
hydrogen peroxide transport via diffusion, glyoxysome | Hydrogen peroxide [cytoplasm] ⇌ Hydrogen peroxide [glyoxysome] | several | - | - | -
5,10-Methenyltetrahydrofolate uptake carrier, glyoxysome | 5,10-Methenyltetrahydrofolate [cytoplasm] ⇌ H+ [glyoxysome] + 5,10-Methenyltetrahydrofolate [glyoxysome] | several | - | - | -
NADPH transport, glyoxysome | Nicotinamide adenine dinucleotide phosphate - reduced [cytoplasm] ⇌ Nicotinamide adenine dinucleotide phosphate - reduced [glyoxysome] | several | - | - | -
NADP transport, glyoxysome | Nicotinamide adenine dinucleotide phosphate [cytoplasm] ⇌ Nicotinamide adenine dinucleotide phosphate [glyoxysome] | several | - | - | -

Genes: KAL6757199.1, KAL6755402.1, KAL6760595.1, KAL6754522.1, KAL6749899.1, KAL6750267.1, KAL6764868.1, KAL6747188.1, KAL6763282.1, KAL6745604.1, KAL6752353.1, KAL6763052.1, KAL6756334.1